One subsystem of 1122979.3 (emmamglass/bacterialvaginosis_interactions), a genome-scale metabolic model of Prevotella amnii DSM 23384 = JCM 14753: 15 reactions and 15 genes.
The model file names no subsystems; reactions are grouped by the subsystem or pathway that their identifiers have in BiGG, VMH, KEGG or MetaCyc, so a group may be only a fragment of its pathway.
Identifiers like ptp:RCA23_c30470 are KEGG genes, often of other species, which seem to stand in for this genome's matching genes.

reaction | equation | compartment | EC | gene rule | PMID
Shikimate 5-Dehydrogenase | NADP + Shikimate <=> NADPH + 3-Dehydroshikimate + H+ | cytosol | 1.1.1.25, 1.1.1.282 | ptp:RCA23_c30470 or pfus:ADJ77_08255 | -
3-DEHYDROQUINATE-DEHYDRATASE-RXN | 5-Dehydroquinate <=> H2O + 3-Dehydroshikimate | cytosol | 4.2.1.10 | pdn:HMPREF9137_0442 | -
ATP:shikimate 3-phosphotransferase | ATP + Shikimate <=> ADP + H+ + 3-phosphoshikimate | cytosol | 2.7.1.71 | poc:NCTC13071_00438 | -
3-Phosphoshikimate 1-Carboxyvinyltransferase | 3-phosphoshikimate + Phosphoenolpyruvate => 5-O--1-Carboxyvinyl-3-phosphoshikimate + Phosphate | cytosol | 2.5.1.19 | emg:BBD33_02220 or pdn:HMPREF9137_0069 | -
Chorismate Synthase | 5-O--1-Carboxyvinyl-3-phosphoshikimate => Phosphate + Chorismate | cytosol | 4.2.3.5 | pdn:HMPREF9137_1459 | -
Chorismate Mutase | Chorismate => Prephenate | cytosol | 5.4.99.5 | pfus:ADJ77_03715 | -
L-arogenate:2-oxoglutarate aminotransferase | Pretyrosine + Oxaloacetate <=> L-Aspartate + Prephenate | cytosol | 2.6.1.57, 2.6.1.78 | mdv:C5Q96_00430 | -
ANS | L-Glutamine + Chorismate => Pyruvate + L-Glutamate + H+ + Anthranilate | cytosol | 4.1.3.27 | pit:PIN17_A1708 | -
ANPRT | Anthranilate + PRPP => PPi + H+ + N-5-phosphoribosyl-anthranilate | cytosol | 2.4.2.18 | daa:AKL17_1428 | -
Pra Isomerase | N-5-phosphoribosyl-anthranilate <=> 1-(2-carboxyphenylamino)-1-deoxyribulose 5-phosphate | cytosol | 5.3.1.24 | poc:NCTC13071_01925 | -
1-(2-Carboxyphenylamino)-1-deoxy-D-ribulose-5-phosphate | H+ + 1-(2-carboxyphenylamino)-1-deoxyribulose 5-phosphate => Indoleglycerol phosphate + H2O + CO2 | cytosol | 4.1.1.48 | pdt:Prede_2066 | -
Chorismate Pyruvate-Lyase (Amino-Accepting; Anthranilate-Forming) | NH3 + Chorismate => H2O + Pyruvate + H+ + Anthranilate | cytosol | 4.1.3.27 | pit:PIN17_A1708 | -
2-Deoxy-D-Arabino-Heptulosonate 7-Phosphate Synthetase, Mitochondrial | H2O + Phosphoenolpyruvate + D-Erythrose4-phosphate => Phosphate + DAHP | cytosol | 2.5.1.54, 4.1.2.15 | - | -
3-Dehydroquinate-Synthase-Rxn.D | DAHP => 5-Dehydroquinate + Phosphate | cytosol | 4.2.3.4 | cpel:CPEL_0765 or pmz:HMPREF0659_A7146 | -
L-Arogenate:Nadp+ Oxidoreductase | NADP + Pretyrosine => NADPH + CO2 + L-Tyrosine | cytosol | 1.3.1.78, 1.3.1.79 | - | -

Genes: poc:NCTC13071_01925, cpel:CPEL_0765, pmz:HMPREF0659_A7146, ptp:RCA23_c30470, pfus:ADJ77_08255, pdt:Prede_2066, emg:BBD33_02220, pdn:HMPREF9137_0069, poc:NCTC13071_00438, pdn:HMPREF9137_1459, pfus:ADJ77_03715, pdn:HMPREF9137_0442, daa:AKL17_1428, pit:PIN17_A1708, mdv:C5Q96_00430

Subsystem: Phenylalanine, tyrosine and tryptophan biosynthesis